Gut microbiome atlas model msp_0131: Pentose phosphate pathway
Organism: Phascolarctobacterium faecium (metagenomic species pangenome msp_0131)
16 reactions.
The model file names no subsystems; reactions are grouped by the subsystem or pathway that their identifiers have in BiGG, VMH, KEGG or MetaCyc, so a group may be only a fragment of its pathway.

reaction | equation | compartment | EC | gene rule | PMID
rxn00772: ATP:D-ribose 5-phosphotransferase | ATP + D-Ribose => ADP + ribose-5-phosphate | cytosol | 2.7.1.15 | - | -
rxn00770: ATP:D-ribose-5-phosphate pyrophosphotransferase | ATP + ribose-5-phosphate => AMP + PRPP | cytosol | 2.7.6.1 | - | -
rxn00777: D-Ribose-5-phosphate ketol-isomerase | ribose-5-phosphate <=> D-Ribulose5-phosphate | cytosol | 5.3.1.6 | - | -
rxn01116: D-Ribulose-5-phosphate 3-epimerase | D-Ribulose5-phosphate <=> D-Xylulose5-phosphate | cytosol | 5.1.3.1 | - | -
rxn03643: D-arabino-3-Hexulose 6-phosphate formaldehyde-lyase | Formaldehyde + D-Ribulose5-phosphate => D-arabino-6-Phospho-hex-3-ulose | cytosol | 4.1.2.- | - | -
rxn00778: D-Ribose 1,5-phosphomutase | Ribose 1-phosphate <=> ribose-5-phosphate | cytosol | 5.4.2.2, 5.4.2.7 | - | -
rxn01108: beta-D-Glucose:NAD+ 1-oxoreductase | NAD + beta-D-Glucose <=> NADH + H+ + Gluconolactone | cytosol | 1.1.1.47 | - | -
rxn01109: beta-D-Glucose:NADP+ 1-oxoreductase | NADP + beta-D-Glucose <=> NADPH + H+ + Gluconolactone | cytosol | 1.1.1.47 | - | -
rxn01123: ATP:2-dehydro-3-deoxy-D-gluconate 6-phosphotransferase | ATP + 2-keto-3-deoxygluconate => ADP + 2-Keto-3-deoxy-6-phosphogluconate | cytosol | 2.7.1.45 | - | -
rxn01277: D-gluconate:NADP+ oxidoreductase | NADPH + H+ + 2-Dehydro-D-gluconate => NADP + GLCN | cytosol | 1.1.1.215 | - | -
rxn01476: 6-Phospho-D-glucono-1,5-lactone lactonohydrolase | H2O + 6-phospho-D-glucono-1-5-lactone => H+ + 6-Phospho-D-gluconate | cytosol | 3.1.1.31 | - | -
rxn01986: 2-Deoxy-D-ribose 1-phosphate 1,5-phosphomutase | deoxyribose-1-phosphate <=> deoxyribose-5-phosphate | cytosol | 5.4.2.7 | - | -
rxn00784: 2-Deoxy-D-ribose-5-phosphate acetaldehyde-lyase | deoxyribose-5-phosphate <=> Acetaldehyde + Glyceraldehyde3-phosphate | cytosol | 4.1.2.4 | - | -
rxn01200: Sedoheptulose-7-phosphate:D-glyceraldehyde-3-phosphate | Glyceraldehyde3-phosphate + Sedoheptulose7-phosphate => ribose-5-phosphate + D-Xylulose5-phosphate | cytosol | 2.2.1.1 | - | -
rxn01333: Sedoheptulose-7-phosphate:D-glyceraldehyde-3-phosphate | Glyceraldehyde3-phosphate + Sedoheptulose7-phosphate <=> D-fructose-6-phosphate + D-Erythrose4-phosphate | cytosol | 2.2.1.2 | - | -
rxn01987: Deoxyribokinase | ADP + deoxyribose-5-phosphate <=> ATP + Thyminose | cytosol | 2.7.1.15 | - | -